Helicobacter_pylori_26695_SEED_model (dengxiao01/model_contorl), a genome-scale metabolic model of Helicobacter pylori 26695: subsystems with one or two reactions
The model file names no subsystems; reactions are grouped by the subsystem or pathway that their identifiers have in BiGG, VMH, KEGG or MetaCyc, so a group may be only a fragment of its pathway.

Glutamate metabolism;Nitrogen metabolism
- ATP + NH4(+) + L-glutamate → H(+) + L-glutamine + ADP + phosphate in the cytoplasm. mnxr100024c3 (EC 6.3.1.2), encoded by peg.507.

Glutamate metabolism;Nitrogen metabolism;Arginine and proline metabolism
- H(+) + 2-oxoglutarate + NH4(+) + NADPH ⇌ NADP(+) + L-glutamate + H2O in the cytoplasm. mnxr100086c3 (EC 1.4.1.13, 1.4.1.3, 1.4.1.4), encoded by peg.376.

Amino acids and related molecules
- glutathione + H2O ⇌ L-cysteinylglycine + L-glutamate in the cytoplasm. mnxr100136c3 (EC 2.3.2.2, 3.4.19.13), encoded by peg.1105.

Peptidoglycan Metabolism
- ATP + NH4(+) + undecaprenyldiphospho-N-acetyl-(N-acetylglucosaminyl)muramoyl-L-alanyl-D-glutamyl-L-lysyl-D-alanyl-D-alanine → ADP + undecaprenyldiphospho-N-acetyl-(N-acetylglucosaminyl)muramoyl-L-alanyl-D-glutaminyl-L-lysyl-D-alanyl-D-alanine + phosphate in the cytoplasm. mnxr100252c3 (EC 6.3.1.2), encoded by peg.507.

Glyoxylate and dicarboxylate metabolism
- glycolate + O2 → glyoxylate + H2O2 in the cytoplasm. mnxr100338c3 (EC 1.1.3.15), encoded by peg.504.
- pyruvate + glyoxylate ⇌ 4-hydroxy-2-oxoglutarate in the cytoplasm. mnxr146938c3 (EC 4.1.3.16, 4.1.3.17, 4.1.3.42), encoded by peg.1086.

Nitrogen metabolism
- CO2 + H2O ⇌ H(+) + hydrogencarbonate in the cytoplasm. mnxr100482c3 (EC 4.2.1.1), encoded by peg.4.

Glycine, serine and threonine metabolism;Lysine biosynthesis
- H(+) + L-aspartate 4-semialdehyde + NADPH ⇌ L-homoserine + NADP(+) in the cytoplasm. mnxr100734c3 (EC 1.1.1.3), encoded by peg.813.

Amino acid metabolism: Homoserine biosynthesis
- NADH + H(+) + L-aspartate 4-semialdehyde ⇌ L-homoserine + NAD(+) in the cytoplasm. mnxr100735c3 (EC 1.1.1.3), encoded by peg.813.

Oxidoreduction of electron transfer metabolites
- 7 PMF [extracellular region] + 2 ubiquinol-8 [cytoplasm] + 2 NAD(+) [cytoplasm] ⇌ 7 PMF [cytoplasm] + 2 NADH [cytoplasm] + 2 H(+) [cytoplasm] + 2 ubiquinone-8 [cytoplasm]. mnxr101873c3c2 (EC 1.6.5.3), encoded by peg.1248 and peg.1249 and peg.1250 and peg.1251 and peg.1252 and peg.1253 and peg.1254 and peg.1255 and peg.1256 and peg.1257 and peg.1258 and peg.1259 and peg.1260 and peg.1261.

Glycolysis/Gluconeogensis/Butanoate metabolism
- H(+) + pyruvate + thiamine diphosphate → CO2 + 2-(1-hydroxyethyl)thiamine diphosphate in the cytoplasm. mnxr102428c3 (EC 1.2.4.1, 2.2.1.6, 4.1.1.1), no gene assigned.

Glycine and Serine Metabolism
- NADH + H(+) + 3-phosphooxypyruvate ⇌ (2R)-3-phosphoglycerate + NAD(+) in the cytoplasm. mnxr102527c3 (EC 1.1.1.95), encoded by peg.393.
- (6R)-5,10-methylene-5,6,7,8-tetrahydrofolate + glycine + H2O ⇌ (6S)-5,6,7,8-tetrahydrofolate + L-serine in the cytoplasm. mnxr188117c3 (EC 2.1.2.1), encoded by peg.180.

Glycolysis/Gluconeogenesis/Entner-Doudoroff pathway
- (2R)-2-phosphoglycerate ⇌ (2R)-3-phosphoglycerate in the cytoplasm. mnxr102547c3 (EC 5.4.2.1, 5.4.2.11, 5.4.2.12), encoded by peg.962.

CoA Biosynthesis
- ATP + (R)-4'-phosphopantothenate + L-cysteine → diphosphate + H(+) + AMP + N-[(R)-4-phosphopantothenoyl]-L-cysteine in the cytoplasm. mnxr103120c3 (EC 6.3.2.5, 6.3.2.51), encoded by peg.832.

Tetrahydrobiopterin
- (4aS,6R)-4a-hydroxy-L-erythro-5,6,7,8-tetrahydrobiopterin ⇌ (6R)-L-erythro-6,7-dihydrobiopterin + H2O in the cytoplasm. mnxr104802c3 (EC 4.2.1.96), no gene assigned.

Thiamine metabolism
- H(+) + thiamine diphosphate + AMP ⇌ ATP + thiamine in the cytoplasm. mnxr104886c3 (EC 2.7.6.2), encoded by peg.1279.
- H(+) + pyruvate + D-glyceraldehyde 3-phosphate → CO2 + 1-deoxy-D-xylulose 5-phosphate in the cytoplasm. mnxr153417c3 (EC 2.2.1.7), encoded by peg.350.

Cofactor and Prosthetic Group Metabolism
- 4-amino-5-hydroxymethyl-2-methylpyrimidine + H(+) + 5-(2-hydroxyethyl)-4-methylthiazole ⇌ thiamine + H2O in the cytoplasm. mnxr104901c3 (EC 3.5.99.2), encoded by peg.1275.

UREA CYCLE
- urea + 2 H(+) + H2O → CO2 + 2 NH4(+) in the cytoplasm. mnxr105153c3 (EC 3.5.1.5), encoded by peg.70 and peg.71.

Nucleotides
- dUMP + ATP ⇌ ADP + dUDP in the cytoplasm. mnxr105160c3 (EC 2.7.4.13, 2.7.4.14, 2.7.4.4, 2.7.4.9), encoded by peg.768.

Energy Production and Conversion
- (S)-oxalosuccinate + H(+) → CO2 + 2-oxoglutarate in the cytoplasm. mnxr105305c3 (EC 1.1.1.42, 4.1.1.-), encoded by peg.27.
- (S)-oxalosuccinate + H(+) + NADPH ⇌ NADP(+) + isocitrate(3-) in the cytoplasm. mnxr191204c3 (EC 1.1.1.42), encoded by peg.27.

Cyanoamino acid metabolism
- 3-cyano-L-alanine + H(+) + L-glutamate ⇌ gamma-glutamyl-beta-cyanoalanine + H2O in the cytoplasm. mnxr105361c3 (EC 2.3.2.2), encoded by peg.1105.

Carbon fixation in photosynthetic organisms
- beta-D-fructose 6-phosphate + D-glyceraldehyde 3-phosphate ⇌ D-xylulose 5-phosphate + D-erythrose 4-phosphate in the cytoplasm. mnxr106812c3 (EC 2.2.1.1), encoded by peg.1075.

Carbohydrate Metabolism
- beta-D-glucose + ATP ⇌ beta-D-glucose 6-phosphate + H(+) + ADP in the cytoplasm. mnxr107081c3 (EC 2.7.1.1, 2.7.1.2), encoded by peg.1090.

Aminobenzoate degradation
- benzamide + H2O → benzoate + NH4(+) in the cytoplasm. mnxr109702c3 (EC 3.5.1.4), encoded by peg.290.

superpathway of phospholipid biosynthesis I (bacteria)
- octadecanoyl-CoA + sn-glycerol 3-phosphate → CoA + 1-octadecanoyl-sn-glycero-3-phosphate in the cytoplasm. mnxr127022c3 (EC 2.3.1.15), encoded by peg.198.

Streptomycin biosynthesis
- dTDP-alpha-D-glucose + diphosphate ⇌ alpha-D-glucose 1-phosphate + H(+) + dTTP in the cytoplasm. mnxr133779c3 (EC 2.7.7.24), no gene assigned.

Purine catabolism
- (S)-5-hydroxyisourate + H2O → CO2 + allantoin in the cytoplasm. mnxr134600c3, spontaneous (no gene).

Coenzymes and prosthetic groups
- 2 4-amino-5-hydroxymethyl-2-methylpyrimidine + 2 H(+) + 2 glycolaldehyde + O2 + 2 phosphate ⇌ 2 5-amino-1-(5-phospho-beta-D-ribosyl)imidazole + 2 H2O in the cytoplasm. mnxr136143c3, no gene assigned.

ophiobolin F biosynthesis
- (2E,6E,10E)-geranylgeranyl diphosphate + isopentenyl diphosphate → diphosphate + (2E,6E,10E,14E)-geranylfarnesyl diphosphate in the cytoplasm. mnxr145011c3 (EC 2.5.1.81), encoded by peg.918.

Cysteine and methionine metabolism
- L-methionine S-oxide + Thioredoxin ⇌ trdox + L-methionine + H2O in the cytoplasm. mnxr145593c3 (EC 1.8.4.13, 1.8.4.14, 1.8.4.5), encoded by peg.220.

S-adenosyl-L-methionine cycle I
- (S)-4,5-dihydroxypentane-2,3-dione + L-homocysteine ⇌ S-(5-deoxy-beta-D-ribos-5-yl)-L-homocysteine in the cytoplasm. mnxr146295c3 (EC 4.4.1.21), encoded by peg.103.

Amino acid metabolism: Glycine, Serine and Threonine metabolism
- L-serine → pyruvate + NH4(+) in the cytoplasm. mnxr146410c3 (EC 4.1.99.1, 4.2.1.13, 4.2.1.22, 4.2.3.1, 4.3.1.15, 4.3.1.17, 4.3.1.19), encoded by peg.130.

Aminosugars metabolism
- UDP-N-acetyl-alpha-D-galactosamine ⇌ UDP-N-acetyl-alpha-D-glucosamine in the cytoplasm. mnxr146642c3 (EC 5.1.3.2, 5.1.3.7), encoded by peg.356.

Amino sugar and nucleotide sugar metabolism
- acetyl-CoA + alpha-D-glucosamine 1-phosphate → H(+) + CoA + N-acetyl-D-mannosamine 1-phosphate in the cytoplasm. mnxr153672c3 (EC 2.3.1.157), encoded by peg.675.
- UTP + H(+) + N-acetyl-D-mannosamine 1-phosphate ⇌ UDP-N-acetyl-alpha-D-glucosamine + diphosphate in the cytoplasm. mnxr146658c3 (EC 2.7.7.23), encoded by peg.675.

D-Glutamine and D-glutamate metabolism
- D-glutamate + ATP + UDP-N-acetyl-alpha-D-muramoyl-L-alanine → H(+) + ADP + UDP-N-acetyl-alpha-D-muramoyl-L-alanyl-D-glutamate + phosphate in the cytoplasm. mnxr146663c3 (EC 6.3.2.9), encoded by peg.489.

Heme synthesis
- coproporphyrinogen I + 4 CO2 ⇌ 4 H(+) + uroporphyrinogen I in the cytoplasm. mnxr146717c3 (EC 4.1.1.37), encoded by peg.597.

Tropane, piperidine and pyridine alkaloid biosynthesis
- 2-Aminoadipate 6-semialdehyde → L-1-piperideine-6-carboxylate + H2O in the cytoplasm. mnxr147608c3 (EC 1.4.1.18), spontaneous (no gene).

Fatty acid biosynthesis, mitochondria
- NADH + trans-Hexadec-2-enoyl-[acp] → palmitoyl-[acyl-carrier protein] (OLD) + NAD(+) in the cytoplasm. mnxr149092c3 (EC 1.3.1.9, 2.3.1.-, 2.3.1.86), encoded by peg.192.

L-phenylalanine degradation I (aerobic)
- (6R)-L-erythro-5,6,7,8-tetrahydrobiopterin + O2 + L-phenylalanine → (4aS,6R)-4a-hydroxy-L-erythro-5,6,7,8-tetrahydrobiopterin + L-tyrosine in the cytoplasm. mnxr151736c3 (EC 1.14.16.1), no gene assigned.

Pentose and glucuronate interconversions
- UTP + alpha-D-glucose 1-phosphate + H(+) ⇌ UDP-alpha-D-glucose + diphosphate in the cytoplasm. mnxr152166c3 (EC 2.7.7.23, 2.7.7.64, 2.7.7.9), encoded by peg.638.

Nucleotide sugar metabolism
- UDP-alpha-D-glucose ⇌ UDP-alpha-D-galactose in the cytoplasm. mnxr152254c3 (EC 5.1.3.2), encoded by peg.356.

enterobacterial common antigen biosynthesis
- N-acetyl-alpha-D-glucosaminyl-di-trans,octa-cis-undecaprenyl diphosphate + UMP ⇌ UDP-N-acetyl-alpha-D-glucosamine + all-trans-undecaprenyl phosphate in the cytoplasm. mnxr152763c3 (EC 2.7.8.33), encoded by peg.1567.

Biotin metabolism
- (S)-S-adenosyl-L-methionine + (S)-8-amino-7-oxononanoate ⇌ (7R,8S)-7,8-diammoniononanoate + S-adenosyl-4-methylsulfanyl-2-oxobutanoate in the cytoplasm. mnxr152975c3 (EC 2.6.1.62), encoded by peg.964.
- biotinyl-5'-AMP + diphosphate → H(+) + biotin + ATP in the cytoplasm. mnxr190726c3 (EC 6.2.1.11, 6.3.4.10, 6.3.4.11, 6.3.4.15, 6.3.4.9), encoded by peg.1127.

Phenylalanine metabolism
- H(+) + 2-phenylacetamide + H2O ⇌ NH4(+) + phenyl acetate in the cytoplasm. mnxr152979c3 (EC 3.5.1.4), encoded by peg.290.

Biomass and maintenance functions
- ATP + H2O → H(+) + ADP + phosphate in the cytoplasm. mnxr153054c3 (EC 2.3.1.193, 2.7.1.1, 2.7.1.2, 2.7.11.24, 3.1.3.1, 3.1.3.2, 3.1.3.29, 3.4.21.53, 3.6.1.-, 3.6.1.15, 3.6.1.3, 3.6.1.5, 3.6.1.8, 3.6.2.1, 3.6.3.1, 3.6.3.10, 3.6.3.11, 3.6.3.12, 3.6.3.14, 3.6.3.15, 3.6.3.16, 3.6.3.17, 3.6.3.18, 3.6.3.19, 3.6.3.2, 3.6.3.20, 3.6.3.21, 3.6.3.22, 3.6.3.23, 3.6.3.24, 3.6.3.25, 3.6.3.26, 3.6.3.27, 3.6.3.28, 3.6.3.29, 3.6.3.3, 3.6.3.30, 3.6.3.31, 3.6.3.32, 3.6.3.33, 3.6.3.34, 3.6.3.35, 3.6.3.36, 3.6.3.37, 3.6.3.38, 3.6.3.39, 3.6.3.4, 3.6.3.40, 3.6.3.41, 3.6.3.42, 3.6.3.43, 3.6.3.44, 3.6.3.46, 3.6.3.47, 3.6.3.48, 3.6.3.49, 3.6.3.5, 3.6.3.50, 3.6.3.51, 3.6.3.52, 3.6.3.53, 3.6.3.54, 3.6.3.55, 3.6.3.6, 3.6.3.7, 3.6.3.8, 3.6.3.9, 3.6.4.1, 3.6.4.10, 3.6.4.11, 3.6.4.12, 3.6.4.13, 3.6.4.2, 3.6.4.3, 3.6.4.4, 3.6.4.5, 3.6.4.6, 3.6.4.7, 3.6.4.8, 3.6.4.9, 5.6.1.1, 5.6.1.7, 5.6.1.8, 7.1.2.1, 7.1.2.2, 7.6.2.1, 7.6.2.2), spontaneous (no gene).

Phylloquinone biosynthesis
- (S)-S-adenosyl-L-methionine + demethylphylloquinone → S-adenosyl-L-homocysteine + phylloquinone + H(+) in the cytoplasm. mnxr153385c3 (EC 2.1.1.163), encoded by peg.1470.

Methane metabolism
- beta-D-fructose 1,6-bisphosphate ⇌ D-glyceraldehyde 3-phosphate + dihydroxyacetone phosphate in the cytoplasm. mnxr153519c3 (EC 4.1.2.13, 4.1.2.40), encoded by peg.173.

Cholesterol metabolism
- (2E,6E)-farnesyl diphosphate + isopentenyl diphosphate → diphosphate + (2E,6E,10E)-geranylgeranyl diphosphate in the cytoplasm. mnxr153608c3 (EC 2.5.1.29), encoded by peg.918.

Proline Metabolism
- L-glutamate 5-semialdehyde → (S)-1-pyrroline-5-carboxylate + H(+) + H2O in the cytoplasm. mnxr153703c3, spontaneous (no gene).

Lipid A-core biosynthesis (E. coli K-12)
- (heptosyl)2-Kdo2-lipid A + H(+) + ADP ⇌ ADP-L-glycero-beta-D-manno-heptose + L-alpha-D-Hep-(1->5)-[alpha-Kdo-(2->4)]-alpha-Kdo-(2->6)-lipid A in the cytoplasm. mnxr188232c3 (EC 2.-.-.-), encoded by peg.1178 or peg.1272.

Central Metabolism
- acetoacetyl-CoA + succinate ⇌ succinyl-CoA + acetoacetate in the cytoplasm. mnxr188565c3 (EC 2.8.3.18, 2.8.3.5), encoded by peg.683 and peg.684.

Valine, leucine and isoleucine degradation
- NADH + (2S)-2-methylbutanoyl-CoA + CO2 ⇌ (S)-3-methyl-2-oxopentanoate + CoA + NAD(+) in the cytoplasm. mnxr188589c3 (EC 1.2.1.-, 1.2.1.25, 1.2.4.4, 1.8.1.4, 2.3.1.168), no gene assigned.
- L-leucine + 2-oxoglutarate ⇌ 4-methyl-2-oxopentanoate + L-glutamate in the cytoplasm. mnxr192686c3 (EC 2.6.1.1, 2.6.1.42, 2.6.1.57, 2.6.1.6, 2.6.1.67, 2.6.1.88), encoded by peg.1455.

Purine metabolism (De novo)
- 5-phospho-beta-D-ribosylamine + glycine + ATP → N(1)-(5-phospho-beta-D-ribosyl)glycinamide + H(+) + ADP + phosphate in the cytoplasm. mnxr188698c3 (EC 6.3.4.13), no gene assigned.

Translation
- alpha-D-ribose 5-phosphate + uracil ⇌ 2 H(+) + psi-UMP + H2O in the cytoplasm. mnxr188712c3 (EC 3.2.-.-, 4.2.1.70), encoded by REMOVE.

Cysteine metabolism;Sulfur metabolism
- acetyl-CoA + L-serine → O-acetyl-L-serine + CoA in the cytoplasm. mnxr188826c3 (EC 2.3.1.30), encoded by peg.1198.

TCA cycle;CO2 fixation
- succinyl-CoA + ADP + phosphate ⇌ succinate + ATP + CoA in the cytoplasm. mnxr188878c3 (EC 6.2.1.5), no gene assigned.

Ubiquinone Biosynthesis
- (S)-S-adenosyl-L-methionine + 6-methoxy-2-all-trans-octaprenyl-1,4-benzoquinone → S-adenosyl-L-homocysteine + H(+) + 3-methyl-6-methoxy-2-all-trans-octaprenyl-1,4-benzoquinone in the cytoplasm. mnxr188982c3 (EC 2.1.1.163, 2.1.1.201), encoded by peg.1470.

Histidine metabolism
- alpha-D-ribose 5-phosphate + ATP ⇌ 5-phospho-alpha-D-ribose 1-diphosphate + 3 H(+) + AMP in the cytoplasm. mnxr189826c3 (EC 2.7.6.1), encoded by peg.734.

Nucleotide Metabolism
- UTP + ATP + NH4(+) ⇌ CTP + 2 H(+) + ADP + phosphate in the cytoplasm. mnxr190281c3 (EC 6.3.4.2), encoded by peg.345.
- diphosphate + ADP ⇌ H(+) + triphosphate + AMP in the cytoplasm. mnxr95451c3 (EC 2.7.4.3), encoded by peg.611.

Tryptophan metabolism
- acetoacetyl-CoA + CoA ⇌ 2 acetyl-CoA in the cytoplasm. mnxr190494c3 (EC 2.3.1.16, 2.3.1.38, 2.3.1.9), encoded by peg.682.

Fatty Acid Metabolism
- 3-oxooctanoyl-CoA + CoA ⇌ hexanoyl-CoA + acetyl-CoA in the cytoplasm. mnxr190498c3 (EC 2.3.1.16, 2.3.1.9), encoded by peg.682.

Fatty acid oxidation
- 3-oxotetradecanoyl-CoA + CoA ⇌ acetyl-CoA + dodecanoyl-CoA in the cytoplasm. mnxr190503c3 (EC 2.3.1.16, 2.3.1.9), encoded by peg.682.

Methionine metabolism;Urea cycle and metabolism of amino groups
- S-methyl-5'-thioadenosine + spermidine + H(+) ⇌ S-adenosyl 3-(methylsulfanyl)propylamine + putrescine in the cytoplasm. mnxr190686c3 (EC 2.5.1.16), encoded by peg.823.

Cofactor and Prosthetic Group Biosynthesis, Pantothenate and CoA Biosynthesis
- 3'-dephospho-CoA + diphosphate ⇌ H(+) + (R)-4'-phosphopantetheine + ATP in the cytoplasm. mnxr190696c3 (EC 2.7.7.3), encoded by peg.1462.

Valine, leucine and isoleucine degradation;Valine, leucine and isoleucine biosynthesis
- (S)-3-methyl-2-oxopentanoate + L-glutamate ⇌ 2-oxoglutarate + L-isoleucine in the cytoplasm. mnxr190730c3 (EC 2.6.1.42), encoded by peg.1455.
- L-valine + 2-oxoglutarate ⇌ 3-methyl-2-oxobutanoate + L-glutamate in the cytoplasm. mnxr96230c3 (EC 2.6.1.42, 2.6.1.6), encoded by peg.1455.

Fructose and mannose metabolism
- beta-D-fructose 1-phosphate ⇌ D-glyceraldehyde + dihydroxyacetone phosphate in the cytoplasm. mnxr191073c3 (EC 4.1.2.13), encoded by peg.173.

Biosynthesis of steroids: Terpenoid backbone synthesis
- (2E)-geranyl diphosphate + isopentenyl diphosphate → (2E,6E)-farnesyl diphosphate + diphosphate in the cytoplasm. mnxr191085c3 (EC 2.5.1.1, 2.5.1.10, 2.5.1.29), encoded by peg.918.

N-Glycan biosynthesis
- (2E,6E)-farnesyl diphosphate + isopentenyl diphosphate → (2Z,6E,10E)-geranylgeranyl diphosphate + diphosphate in the cytoplasm. mnxr191093c3 (EC 2.5.1.-), encoded by peg.1209.

Anaplerotic Reactions
- succinate + glyoxylate ⇌ isocitrate(3-) in the cytoplasm. mnxr191123c3 (EC 4.1.3.1), no gene assigned.

superoxide radicals degradation
- 2 O2- + 2 H(+) → H2O2 + O2 in the cytoplasm. mnxr191197c3 (EC 1.15.1.1), encoded by peg.385.

Carbon fixation pathways in prokaryotes
- FADH2 + fumarate ⇌ FAD + H(+) + succinate in the cytoplasm. mnxr192660c3 (EC 1.3.99.1), encoded by peg.188 and peg.189.

Terpenoid backbone biosynthesis
- (2Z,6E,10E)-geranylgeranyl diphosphate + 7 isopentenyl diphosphate → di-trans,octa-cis-undecaprenyl diphosphate + 7 diphosphate in the cytoplasm. mnxr195401c3 (EC 2.5.1.31), encoded by peg.1209.
- H(+) + (2E)-4-hydroxy-3-methylbut-2-enyl diphosphate + NADPH → dimethylallyl diphosphate + NADP(+) + H2O in the cytoplasm. mnxr97525c3 (EC 1.17.1.2), encoded by peg.396.

Polyamine metabolism
- agmatine + H2O → N-carbamoylputrescine + NH4(+) in the cytoplasm. mnxr95529c3 (EC 3.5.3.12), encoded by peg.48.
- N-carbamoylputrescine + 2 H(+) + H2O → putrescine + CO2 + NH4(+) in the cytoplasm. mnxr96800c3 (EC 3.5.1.53), encoded by peg.748.

Transport, Nuclear
- PMF [extracellular region] + 2-oxoglutarate [extracellular region] ⇌ PMF [cytoplasm] + 2-oxoglutarate [cytoplasm]. mnxr95661c2c3, encoded by peg.1078.

Other Amino Acid Metabolism
- acetamide + H2O → acetate + NH4(+) in the cytoplasm. mnxr95815c3 (EC 3.5.1.4), encoded by peg.290.

Styrene degradation
- acrylamide + H2O → acrylate + NH4(+) in the cytoplasm. mnxr95816c3 (EC 3.5.1.4), encoded by peg.290.

Cysteine Metabolism
- glycine + L-cysteine ⇌ L-cysteinylglycine + H2O in the cytoplasm. mnxr95828c3 (EC 3.4.11.1, 3.4.11.2, 3.4.11.23, 3.4.13.-, 3.4.13.18), encoded by peg.1287 or peg.563.
- L-cysteine + H2O → hydrogen sulfide + H(+) + pyruvate + NH4(+) in the cytoplasm. mnxr96994c3 (EC 4.1.99.1, 4.4.1.1, 4.4.1.11, 4.4.1.13, 4.4.1.28, 4.4.1.3, 4.4.1.8), encoded by peg.104.

Nicotinate and nicotinamide metabolism
- diphosphate + NAD(+) ⇌ H(+) + beta-nicotinamide D-ribonucleotide + ATP in the cytoplasm. mnxr95841c3 (EC 2.7.7.1, 2.7.7.18), encoded by peg.1325.

Lysine metabolism
- 6-amino-2-oxohexanoate → Delta(1)-piperideine-2-carboxylate + H2O in the cytoplasm. mnxr95853c3, spontaneous (no gene).

Urea cycle/amino group metabolism
- urea + L-ornithine ⇌ L-arginine + H2O in the cytoplasm. mnxr95945c3 (EC 3.5.3.1, 3.5.3.7), encoded by peg.1386.

Alternate Carbon and Nitrogen source, Nucleotide Metabolism
- (S)-2-oxo-4-hydroxy-4-carboxy-5-ureidoimidazoline + H(+) → CO2 + allantoin in the cytoplasm. mnxr96142c3 (EC 4.1.1.-), spontaneous (no gene).

ROS Detoxification
- 2 H2O2 → O2 + 2 H2O in the cytoplasm. mnxr96455c3 (EC 1.11.1.21, 1.11.1.6, 1.14.18.1), encoded by peg.480 or peg.866.

Redox Metabolism
- 4 PMF [cytoplasm] + 2 menaquinol-8 [cytoplasm] + O2 [cytoplasm] → 4 PMF [extracellular region] + 2 menaquinone-8 [cytoplasm] + 2 H2O [cytoplasm]. mnxr97032c3c2, encoded by (peg.1318 and peg.1319 and peg.1320 and peg.1321 and peg.1582) or (peg.1582 and peg.4430 and peg.4431).